m2GEM (ssbio/Alveolar-Macrophage): Transport reactions (part 2 of 14)
Organism: Homo sapiens
2625 reactions and 506 genes.

- dehydroepiandrosterone sulfate [extracellular] + HCO3- [cytosol] + S-glutathionyl-2-4-dinitrobenzene [cytosol] <-> dehydroepiandrosterone sulfate [cytosol] + HCO3- [extracellular] + S-glutathionyl-2-4-dinitrobenzene [extracellular]. MAR06134, encoded by SLCO1B1. PMID 14579113, 11076396.
- dehydroepiandrosterone sulfate [extracellular] + HCO3- [cytosol] + S-glutathionyl-ethacrynic acid [cytosol] <-> dehydroepiandrosterone sulfate [cytosol] + HCO3- [extracellular] + S-glutathionyl-ethacrynic acid [extracellular]. MAR06135, encoded by SLCO1B1. PMID 14579113, 11076396.
- dehydroepiandrosterone sulfate [cytosol] <-> dehydroepiandrosterone sulfate [endoplasmic reticulum]. MAR07951, no gene assigned.
- ATP [cytosol] + dehydroepiandrosterone sulfate [cytosol] + H2O [cytosol] -> ADP [cytosol] + dehydroepiandrosterone sulfate [extracellular] + H+ [cytosol] + Pi [cytosol]. Dhea Transport by ABCa11, encoded by ABCC11.
- dehydroepiandrosterone sulfate [extracellular] -> dehydroepiandrosterone sulfate [cytosol]. MAR06249, encoded by ABCC11 or SLCO2B1. PMID 12883891, 12856180, 11023036, 1554704, 18021224, 4553030, 793184, 8725559, 8781017, 12739169.
- dehydroepiandrosterone sulfate [extracellular] + HCO3- [cytosol] -> dehydroepiandrosterone sulfate [cytosol] + HCO3- [extracellular]. MAR08847, encoded by SLCO1A2 or SLCO1B3 or SLCO1B1 or SLCO2B1.
- glutathionyl-leukotriene C4 [cytosol] + HCO3- [cytosol] + LTD4 [extracellular] <-> glutathionyl-leukotriene C4 [extracellular] + HCO3- [extracellular] + LTD4 [cytosol]. MAR06139, encoded by SLCO1B1. PMID 14579113, 11076396.
- glutathionyl-leukotriene C4 [cytosol] + HCO3- [cytosol] + thromboxane B2 [extracellular] <-> glutathionyl-leukotriene C4 [extracellular] + HCO3- [extracellular] + thromboxane B2 [cytosol]. MAR06145, encoded by SLCO1B1. PMID 14579113, 11076396.
- glutathionyl-leukotriene C4 [cytosol] + HCO3- [cytosol] + leukotriene A4 [extracellular] <-> glutathionyl-leukotriene C4 [extracellular] + HCO3- [extracellular] + leukotriene A4 [cytosol]. MAR06148, encoded by SLCO1B1. PMID 14579113, 11076396.
- glutathionyl-leukotriene C4 [cytosol] + HCO3- [cytosol] + leukotriene B4 [extracellular] <-> glutathionyl-leukotriene C4 [extracellular] + HCO3- [extracellular] + leukotriene B4 [cytosol]. MAR06151, encoded by SLCO1B1. PMID 14579113, 11076396.
- glutathionyl-leukotriene C4 [cytosol] + HCO3- [cytosol] + leukotriene E4 [extracellular] <-> glutathionyl-leukotriene C4 [extracellular] + HCO3- [extracellular] + leukotriene E4 [cytosol]. MAR06154, encoded by SLCO1B1. PMID 14579113, 11076396.
- glutathionyl-leukotriene C4 [cytosol] + HCO3- [cytosol] + leukotriene F4 [extracellular] <-> glutathionyl-leukotriene C4 [extracellular] + HCO3- [extracellular] + leukotriene F4 [cytosol]. MAR06157, encoded by SLCO1B1. PMID 14579113, 11076396.
- glutathionyl-leukotriene C4 [cytosol] + HCO3- [cytosol] + prostaglandin A1 [extracellular] <-> glutathionyl-leukotriene C4 [extracellular] + HCO3- [extracellular] + prostaglandin A1 [cytosol]. MAR06163, encoded by SLCO1B1. PMID 14579113, 11076396.
- glutathionyl-leukotriene C4 [cytosol] + HCO3- [cytosol] + prostaglandin A2 [extracellular] <-> glutathionyl-leukotriene C4 [extracellular] + HCO3- [extracellular] + prostaglandin A2 [cytosol]. MAR06166, encoded by SLCO1B1. PMID 14579113, 11076396.
- glutathionyl-leukotriene C4 [cytosol] + HCO3- [cytosol] + prostaglandin B1 [extracellular] <-> glutathionyl-leukotriene C4 [extracellular] + HCO3- [extracellular] + prostaglandin B1 [cytosol]. MAR06169, encoded by SLCO1B1. PMID 14579113, 11076396.
- glutathionyl-leukotriene C4 [cytosol] + HCO3- [cytosol] + prostaglandin B2 [extracellular] <-> glutathionyl-leukotriene C4 [extracellular] + HCO3- [extracellular] + prostaglandin B2 [cytosol]. MAR06172, encoded by SLCO1B1. PMID 14579113, 11076396.
- glutathionyl-leukotriene C4 [cytosol] + HCO3- [cytosol] + prostaglandin C1 [extracellular] <-> glutathionyl-leukotriene C4 [extracellular] + HCO3- [extracellular] + prostaglandin C1 [cytosol]. MAR06175, encoded by SLCO1B1. PMID 14579113, 11076396.
- glutathionyl-leukotriene C4 [cytosol] + HCO3- [cytosol] + prostaglandin C2 [extracellular] <-> glutathionyl-leukotriene C4 [extracellular] + HCO3- [extracellular] + prostaglandin C2 [cytosol]. MAR06178, encoded by SLCO1B1. PMID 14579113, 11076396.
- glutathionyl-leukotriene C4 [cytosol] + HCO3- [cytosol] + prostaglandin D1 [extracellular] <-> glutathionyl-leukotriene C4 [extracellular] + HCO3- [extracellular] + prostaglandin D1 [cytosol]. MAR06181, encoded by SLCO1B1. PMID 14579113, 11076396.
- glutathionyl-leukotriene C4 [cytosol] + HCO3- [cytosol] + prostaglandin D2 [extracellular] <-> glutathionyl-leukotriene C4 [extracellular] + HCO3- [extracellular] + prostaglandin D2 [cytosol]. MAR06184, encoded by SLCO1B1. PMID 14579113, 11076396.
- glutathionyl-leukotriene C4 [cytosol] + HCO3- [cytosol] + prostaglandin D3 [extracellular] <-> glutathionyl-leukotriene C4 [extracellular] + HCO3- [extracellular] + prostaglandin D3 [cytosol]. MAR06187, encoded by SLCO1B1. PMID 14579113, 11076396.
- glutathionyl-leukotriene C4 [cytosol] + HCO3- [cytosol] + prostaglandin E1 [extracellular] <-> glutathionyl-leukotriene C4 [extracellular] + HCO3- [extracellular] + prostaglandin E1 [cytosol]. MAR06190, encoded by SLCO1B1. PMID 14579113, 11076396.
- glutathionyl-leukotriene C4 [cytosol] + HCO3- [cytosol] + prostaglandin E3 [extracellular] <-> glutathionyl-leukotriene C4 [extracellular] + HCO3- [extracellular] + prostaglandin E3 [cytosol]. MAR06193, encoded by SLCO1B1. PMID 14579113, 11076396.
- glutathionyl-leukotriene C4 [cytosol] + HCO3- [cytosol] + prostaglandin F1alpha [extracellular] <-> glutathionyl-leukotriene C4 [extracellular] + HCO3- [extracellular] + prostaglandin F1alpha [cytosol]. MAR06196, encoded by SLCO1B1. PMID 14579113, 11076396.
- glutathionyl-leukotriene C4 [cytosol] + HCO3- [cytosol] + prostaglandin F2alpha [extracellular] <-> glutathionyl-leukotriene C4 [extracellular] + HCO3- [extracellular] + prostaglandin F2alpha [cytosol]. MAR06199, encoded by SLCO1B1. PMID 14579113, 11076396.
- glutathionyl-leukotriene C4 [cytosol] + HCO3- [cytosol] + prostaglandin F2beta [extracellular] <-> glutathionyl-leukotriene C4 [extracellular] + HCO3- [extracellular] + prostaglandin F2beta [cytosol]. MAR06202, encoded by SLCO1B1. PMID 14579113, 11076396.
- glutathionyl-leukotriene C4 [cytosol] + HCO3- [cytosol] + prostaglandin G2 [extracellular] <-> glutathionyl-leukotriene C4 [extracellular] + HCO3- [extracellular] + prostaglandin G2 [cytosol]. MAR06205, encoded by SLCO1B1. PMID 14579113, 11076396.
- glutathionyl-leukotriene C4 [cytosol] + HCO3- [cytosol] + prostaglandin H2 [extracellular] <-> glutathionyl-leukotriene C4 [extracellular] + HCO3- [extracellular] + prostaglandin H2 [cytosol]. MAR06208, encoded by SLCO1B1. PMID 14579113, 11076396.
- glutathionyl-leukotriene C4 [cytosol] + HCO3- [cytosol] + prostaglandin I2 [extracellular] <-> glutathionyl-leukotriene C4 [extracellular] + HCO3- [extracellular] + prostaglandin I2 [cytosol]. MAR06211, encoded by SLCO1B1. PMID 14579113, 11076396.
- HCO3- [cytosol] + LTD4 [extracellular] + S-glutathionyl-2-4-dinitrobenzene [cytosol] <-> HCO3- [extracellular] + LTD4 [cytosol] + S-glutathionyl-2-4-dinitrobenzene [extracellular]. MAR06140, encoded by SLCO1B1. PMID 14579113, 11076396.
- HCO3- [cytosol] + LTD4 [extracellular] + S-glutathionyl-ethacrynic acid [cytosol] <-> HCO3- [extracellular] + LTD4 [cytosol] + S-glutathionyl-ethacrynic acid [extracellular]. MAR06141, encoded by SLCO1B1. PMID 14579113, 11076396.
- HCO3- [cytosol] + S-glutathionyl-2-4-dinitrobenzene [cytosol] + thromboxane B2 [extracellular] <-> HCO3- [extracellular] + S-glutathionyl-2-4-dinitrobenzene [extracellular] + thromboxane B2 [cytosol]. MAR06146, encoded by SLCO1B1. PMID 14579113, 11076396.
- HCO3- [cytosol] + S-glutathionyl-ethacrynic acid [cytosol] + thromboxane B2 [extracellular] <-> HCO3- [extracellular] + S-glutathionyl-ethacrynic acid [extracellular] + thromboxane B2 [cytosol]. MAR06147, encoded by SLCO1B1. PMID 14579113, 11076396.
- HCO3- [cytosol] + leukotriene A4 [extracellular] + S-glutathionyl-2-4-dinitrobenzene [cytosol] <-> HCO3- [extracellular] + leukotriene A4 [cytosol] + S-glutathionyl-2-4-dinitrobenzene [extracellular]. MAR06149, encoded by SLCO1B1. PMID 14579113, 11076396.
- HCO3- [cytosol] + leukotriene A4 [extracellular] + S-glutathionyl-ethacrynic acid [cytosol] <-> HCO3- [extracellular] + leukotriene A4 [cytosol] + S-glutathionyl-ethacrynic acid [extracellular]. MAR06150, encoded by SLCO1B1. PMID 14579113, 11076396.
- HCO3- [cytosol] + leukotriene B4 [extracellular] + S-glutathionyl-2-4-dinitrobenzene [cytosol] <-> HCO3- [extracellular] + leukotriene B4 [cytosol] + S-glutathionyl-2-4-dinitrobenzene [extracellular]. MAR06152, encoded by SLCO1B1. PMID 14579113, 11076396.
- HCO3- [cytosol] + leukotriene B4 [extracellular] + S-glutathionyl-ethacrynic acid [cytosol] <-> HCO3- [extracellular] + leukotriene B4 [cytosol] + S-glutathionyl-ethacrynic acid [extracellular]. MAR06153, encoded by SLCO1B1. PMID 14579113, 11076396.
- HCO3- [cytosol] + leukotriene E4 [extracellular] + S-glutathionyl-2-4-dinitrobenzene [cytosol] <-> HCO3- [extracellular] + leukotriene E4 [cytosol] + S-glutathionyl-2-4-dinitrobenzene [extracellular]. MAR06155, encoded by SLCO1B1. PMID 14579113, 11076396.
- HCO3- [cytosol] + leukotriene E4 [extracellular] + S-glutathionyl-ethacrynic acid [cytosol] <-> HCO3- [extracellular] + leukotriene E4 [cytosol] + S-glutathionyl-ethacrynic acid [extracellular]. MAR06156, encoded by SLCO1B1. PMID 14579113, 11076396.
- HCO3- [cytosol] + leukotriene F4 [extracellular] + S-glutathionyl-2-4-dinitrobenzene [cytosol] <-> HCO3- [extracellular] + leukotriene F4 [cytosol] + S-glutathionyl-2-4-dinitrobenzene [extracellular]. MAR06158, encoded by SLCO1B1. PMID 14579113, 11076396.
- HCO3- [cytosol] + leukotriene F4 [extracellular] + S-glutathionyl-ethacrynic acid [cytosol] <-> HCO3- [extracellular] + leukotriene F4 [cytosol] + S-glutathionyl-ethacrynic acid [extracellular]. MAR06159, encoded by SLCO1B1. PMID 14579113, 11076396.
- HCO3- [cytosol] + prostaglandin A1 [extracellular] + S-glutathionyl-2-4-dinitrobenzene [cytosol] <-> HCO3- [extracellular] + prostaglandin A1 [cytosol] + S-glutathionyl-2-4-dinitrobenzene [extracellular]. MAR06164, encoded by SLCO1B1. PMID 14579113, 11076396.
- HCO3- [cytosol] + prostaglandin A1 [extracellular] + S-glutathionyl-ethacrynic acid [cytosol] <-> HCO3- [extracellular] + prostaglandin A1 [cytosol] + S-glutathionyl-ethacrynic acid [extracellular]. MAR06165, encoded by SLCO1B1. PMID 14579113, 11076396.
- HCO3- [cytosol] + prostaglandin A2 [extracellular] + S-glutathionyl-2-4-dinitrobenzene [cytosol] <-> HCO3- [extracellular] + prostaglandin A2 [cytosol] + S-glutathionyl-2-4-dinitrobenzene [extracellular]. MAR06167, encoded by SLCO1B1. PMID 14579113, 11076396.
- HCO3- [cytosol] + prostaglandin A2 [extracellular] + S-glutathionyl-ethacrynic acid [cytosol] <-> HCO3- [extracellular] + prostaglandin A2 [cytosol] + S-glutathionyl-ethacrynic acid [extracellular]. MAR06168, encoded by SLCO1B1. PMID 14579113, 11076396.
- HCO3- [cytosol] + prostaglandin B1 [extracellular] + S-glutathionyl-2-4-dinitrobenzene [cytosol] <-> HCO3- [extracellular] + prostaglandin B1 [cytosol] + S-glutathionyl-2-4-dinitrobenzene [extracellular]. MAR06170, encoded by SLCO1B1. PMID 14579113, 11076396.
- HCO3- [cytosol] + prostaglandin B1 [extracellular] + S-glutathionyl-ethacrynic acid [cytosol] <-> HCO3- [extracellular] + prostaglandin B1 [cytosol] + S-glutathionyl-ethacrynic acid [extracellular]. MAR06171, encoded by SLCO1B1. PMID 14579113, 11076396.
- HCO3- [cytosol] + prostaglandin B2 [extracellular] + S-glutathionyl-2-4-dinitrobenzene [cytosol] <-> HCO3- [extracellular] + prostaglandin B2 [cytosol] + S-glutathionyl-2-4-dinitrobenzene [extracellular]. MAR06173, encoded by SLCO1B1. PMID 14579113, 11076396.
- HCO3- [cytosol] + prostaglandin B2 [extracellular] + S-glutathionyl-ethacrynic acid [cytosol] <-> HCO3- [extracellular] + prostaglandin B2 [cytosol] + S-glutathionyl-ethacrynic acid [extracellular]. MAR06174, encoded by SLCO1B1. PMID 14579113, 11076396.
- HCO3- [cytosol] + prostaglandin C1 [extracellular] + S-glutathionyl-2-4-dinitrobenzene [cytosol] <-> HCO3- [extracellular] + prostaglandin C1 [cytosol] + S-glutathionyl-2-4-dinitrobenzene [extracellular]. MAR06176, encoded by SLCO1B1. PMID 14579113, 11076396.
- HCO3- [cytosol] + prostaglandin C1 [extracellular] + S-glutathionyl-ethacrynic acid [cytosol] <-> HCO3- [extracellular] + prostaglandin C1 [cytosol] + S-glutathionyl-ethacrynic acid [extracellular]. MAR06177, encoded by SLCO1B1. PMID 14579113, 11076396.
- HCO3- [cytosol] + prostaglandin C2 [extracellular] + S-glutathionyl-2-4-dinitrobenzene [cytosol] <-> HCO3- [extracellular] + prostaglandin C2 [cytosol] + S-glutathionyl-2-4-dinitrobenzene [extracellular]. MAR06179, encoded by SLCO1B1. PMID 14579113, 11076396.
- HCO3- [cytosol] + prostaglandin C2 [extracellular] + S-glutathionyl-ethacrynic acid [cytosol] <-> HCO3- [extracellular] + prostaglandin C2 [cytosol] + S-glutathionyl-ethacrynic acid [extracellular]. MAR06180, encoded by SLCO1B1. PMID 14579113, 11076396.
- HCO3- [cytosol] + prostaglandin D1 [extracellular] + S-glutathionyl-2-4-dinitrobenzene [cytosol] <-> HCO3- [extracellular] + prostaglandin D1 [cytosol] + S-glutathionyl-2-4-dinitrobenzene [extracellular]. MAR06182, encoded by SLCO1B1. PMID 14579113, 11076396.
- HCO3- [cytosol] + prostaglandin D1 [extracellular] + S-glutathionyl-ethacrynic acid [cytosol] <-> HCO3- [extracellular] + prostaglandin D1 [cytosol] + S-glutathionyl-ethacrynic acid [extracellular]. MAR06183, encoded by SLCO1B1. PMID 14579113, 11076396.
- HCO3- [cytosol] + prostaglandin D2 [extracellular] + S-glutathionyl-2-4-dinitrobenzene [cytosol] <-> HCO3- [extracellular] + prostaglandin D2 [cytosol] + S-glutathionyl-2-4-dinitrobenzene [extracellular]. MAR06185, encoded by SLCO1B1. PMID 14579113, 11076396.
- HCO3- [cytosol] + prostaglandin D2 [extracellular] + S-glutathionyl-ethacrynic acid [cytosol] <-> HCO3- [extracellular] + prostaglandin D2 [cytosol] + S-glutathionyl-ethacrynic acid [extracellular]. MAR06186, encoded by SLCO1B1. PMID 14579113, 11076396.
- HCO3- [cytosol] + prostaglandin D3 [extracellular] + S-glutathionyl-2-4-dinitrobenzene [cytosol] <-> HCO3- [extracellular] + prostaglandin D3 [cytosol] + S-glutathionyl-2-4-dinitrobenzene [extracellular]. MAR06188, encoded by SLCO1B1. PMID 14579113, 11076396.
- HCO3- [cytosol] + prostaglandin D3 [extracellular] + S-glutathionyl-ethacrynic acid [cytosol] <-> HCO3- [extracellular] + prostaglandin D3 [cytosol] + S-glutathionyl-ethacrynic acid [extracellular]. MAR06189, encoded by SLCO1B1. PMID 14579113, 11076396.
- HCO3- [cytosol] + prostaglandin E1 [extracellular] + S-glutathionyl-2-4-dinitrobenzene [cytosol] <-> HCO3- [extracellular] + prostaglandin E1 [cytosol] + S-glutathionyl-2-4-dinitrobenzene [extracellular]. MAR06191, encoded by SLCO1B1. PMID 14579113, 11076396.
- HCO3- [cytosol] + prostaglandin E1 [extracellular] + S-glutathionyl-ethacrynic acid [cytosol] <-> HCO3- [extracellular] + prostaglandin E1 [cytosol] + S-glutathionyl-ethacrynic acid [extracellular]. MAR06192, encoded by SLCO1B1. PMID 14579113, 11076396.
- HCO3- [cytosol] + prostaglandin E3 [extracellular] + S-glutathionyl-2-4-dinitrobenzene [cytosol] <-> HCO3- [extracellular] + prostaglandin E3 [cytosol] + S-glutathionyl-2-4-dinitrobenzene [extracellular]. MAR06194, encoded by SLCO1B1. PMID 14579113, 11076396.
- HCO3- [cytosol] + prostaglandin E3 [extracellular] + S-glutathionyl-ethacrynic acid [cytosol] <-> HCO3- [extracellular] + prostaglandin E3 [cytosol] + S-glutathionyl-ethacrynic acid [extracellular]. MAR06195, encoded by SLCO1B1. PMID 14579113, 11076396.
- HCO3- [cytosol] + prostaglandin F1alpha [extracellular] + S-glutathionyl-2-4-dinitrobenzene [cytosol] <-> HCO3- [extracellular] + prostaglandin F1alpha [cytosol] + S-glutathionyl-2-4-dinitrobenzene [extracellular]. MAR06197, encoded by SLCO1B1. PMID 14579113, 11076396.
- HCO3- [cytosol] + prostaglandin F1alpha [extracellular] + S-glutathionyl-ethacrynic acid [cytosol] <-> HCO3- [extracellular] + prostaglandin F1alpha [cytosol] + S-glutathionyl-ethacrynic acid [extracellular]. MAR06198, encoded by SLCO1B1. PMID 14579113, 11076396.
- HCO3- [cytosol] + prostaglandin F2alpha [extracellular] + S-glutathionyl-2-4-dinitrobenzene [cytosol] <-> HCO3- [extracellular] + prostaglandin F2alpha [cytosol] + S-glutathionyl-2-4-dinitrobenzene [extracellular]. MAR06200, encoded by SLCO1B1. PMID 14579113, 11076396.
- HCO3- [cytosol] + prostaglandin F2alpha [extracellular] + S-glutathionyl-ethacrynic acid [cytosol] <-> HCO3- [extracellular] + prostaglandin F2alpha [cytosol] + S-glutathionyl-ethacrynic acid [extracellular]. MAR06201, encoded by SLCO1B1. PMID 14579113, 11076396.
- HCO3- [cytosol] + prostaglandin F2beta [extracellular] + S-glutathionyl-2-4-dinitrobenzene [cytosol] <-> HCO3- [extracellular] + prostaglandin F2beta [cytosol] + S-glutathionyl-2-4-dinitrobenzene [extracellular]. MAR06203, encoded by SLCO1B1. PMID 14579113, 11076396.
- HCO3- [cytosol] + prostaglandin F2beta [extracellular] + S-glutathionyl-ethacrynic acid [cytosol] <-> HCO3- [extracellular] + prostaglandin F2beta [cytosol] + S-glutathionyl-ethacrynic acid [extracellular]. MAR06204, encoded by SLCO1B1. PMID 14579113, 11076396.
- HCO3- [cytosol] + prostaglandin G2 [extracellular] + S-glutathionyl-2-4-dinitrobenzene [cytosol] <-> HCO3- [extracellular] + prostaglandin G2 [cytosol] + S-glutathionyl-2-4-dinitrobenzene [extracellular]. MAR06206, encoded by SLCO1B1. PMID 14579113, 11076396.
- HCO3- [cytosol] + prostaglandin G2 [extracellular] + S-glutathionyl-ethacrynic acid [cytosol] <-> HCO3- [extracellular] + prostaglandin G2 [cytosol] + S-glutathionyl-ethacrynic acid [extracellular]. MAR06207, encoded by SLCO1B1. PMID 14579113, 11076396.
- HCO3- [cytosol] + prostaglandin H2 [extracellular] + S-glutathionyl-2-4-dinitrobenzene [cytosol] <-> HCO3- [extracellular] + prostaglandin H2 [cytosol] + S-glutathionyl-2-4-dinitrobenzene [extracellular]. MAR06209, encoded by SLCO1B1. PMID 14579113, 11076396.
- HCO3- [cytosol] + prostaglandin H2 [extracellular] + S-glutathionyl-ethacrynic acid [cytosol] <-> HCO3- [extracellular] + prostaglandin H2 [cytosol] + S-glutathionyl-ethacrynic acid [extracellular]. MAR06210, encoded by SLCO1B1. PMID 14579113, 11076396.
- HCO3- [cytosol] + prostaglandin I2 [extracellular] + S-glutathionyl-2-4-dinitrobenzene [cytosol] <-> HCO3- [extracellular] + prostaglandin I2 [cytosol] + S-glutathionyl-2-4-dinitrobenzene [extracellular]. MAR06212, encoded by SLCO1B1. PMID 14579113, 11076396.
- HCO3- [cytosol] + prostaglandin I2 [extracellular] + S-glutathionyl-ethacrynic acid [cytosol] <-> HCO3- [extracellular] + prostaglandin I2 [cytosol] + S-glutathionyl-ethacrynic acid [extracellular]. MAR06213, encoded by SLCO1B1. PMID 14579113, 11076396.
- chloride [cytosol] + H+ [cytosol] + HCO3- [extracellular] + Na+ [extracellular] <-> chloride [extracellular] + H+ [extracellular] + HCO3- [cytosol] + Na+ [cytosol]. Bicarbonate Transport (HCl/ (Hcl/NaHCO3 Antiport), encoded by SLC4A8 or SLC4A10. PMID 14722772.
- 2 chloride [extracellular] + K+ [extracellular] + Na+ [extracellular] -> 2 chloride [cytosol] + K+ [cytosol] + Na+ [cytosol]. MAR04956, encoded by SLC12A2 or SLC12A1. PMID 12739168, 8640224.
- chloride [cytosol] + K+ [cytosol] -> chloride [extracellular] + K+ [extracellular]. MAR05990, encoded by SLC12A7 or SLC12A4 or SLC12A5 or SLC12A6. PMID 12739168, 8663127.
- chloride [extracellular] + 2 Na+ [extracellular] + taurine [extracellular] -> chloride [cytosol] + 2 Na+ [cytosol] + taurine [cytosol]. MAR05454, encoded by SLC6A6. PMID 12719981.
- betaine [extracellular] + chloride [extracellular] + Na+ [extracellular] <-> betaine [cytosol] + chloride [cytosol] + Na+ [cytosol]. Betaine Transport by Bgt, encoded by SLC6A12.
- 4-aminobutyrate [extracellular] + chloride [extracellular] + Na+ [extracellular] <-> 4-aminobutyrate [cytosol] + chloride [cytosol] + Na+ [cytosol]. GABA Transport by Bgt, encoded by SLC6A12.
- 3 4-aminobutyrate [cytosol] + ATP [cytosol] + H2O [cytosol] -> 3 4-aminobutyrate [extracellular] + ADP [cytosol] + H+ [cytosol] + Pi [cytosol]. MAR07738, encoded by SLC32A1.
- 4-aminobutyrate [extracellular] + 2 Na+ [extracellular] -> 4-aminobutyrate [cytosol] + 2 Na+ [cytosol]. MAR04691, encoded by SLC6A13 or SLC6A12 or SLC6A11 or SLC6A1.
- 4-aminobutyrate [cytosol] <-> 4-aminobutyrate [mitochondria]. MAR04692, no gene assigned.
- 4-aminobutyrate [cytosol] + ATP [cytosol] + H2O [cytosol] -> 4-aminobutyrate [extracellular] + ADP [cytosol] + H+ [cytosol] + Pi [cytosol]. GABA Secretion via Secretory Vesicle (ATP Driven), encoded by SLC32A1. PMID 12750892, 15383652.
- 4-aminobutyrate [extracellular] + H+ [extracellular] -> 4-aminobutyrate [cytosol] + H+ [cytosol]. MAR08354, encoded by SLC36A1.
- 4-aminobutyrate [extracellular] + 2 chloride [extracellular] + 3 Na+ [extracellular] -> 4-aminobutyrate [cytosol] + 2 chloride [cytosol] + 3 Na+ [cytosol]. MAR09604, encoded by SLC6A12.
- chloride [cytosol] + 3 Na+ [cytosol] + 2-methylbutyrylglycine [cytosol] <-> chloride [extracellular] + 3 Na+ [extracellular] + 2-methylbutyrylglycine [extracellular]. 2-Methylbutyrylglycine Transport, Extracellular, encoded by SLC6A5. PMID 16899062, 2345678, 15817498, 12719981.
- chloride [extracellular] + glycine [extracellular] + 2 Na+ [extracellular] -> chloride [cytosol] + glycine [cytosol] + 2 Na+ [cytosol]. MAR05455, encoded by SLC6A9 or SLC6A14. PMID 12719981.
- chloride [cytosol] + 3 Na+ [cytosol] + 3-methylcrotonoylglycine [cytosol] <-> chloride [extracellular] + 3 Na+ [extracellular] + 3-methylcrotonoylglycine [extracellular]. 3-Methyl-Crotonyl-Glycine Transport, Extracellular, encoded by SLC6A5. PMID 20649585, 12719981.
- chloride [extracellular] + glycine [extracellular] + 3 Na+ [extracellular] -> chloride [cytosol] + glycine [cytosol] + 3 Na+ [cytosol]. MAR05457, encoded by SLC6A5.
- chloride [cytosol] + 3 Na+ [cytosol] + isovalerylglycine [cytosol] <-> chloride [extracellular] + 3 Na+ [extracellular] + isovalerylglycine [extracellular]. Isovalerylglycine Transport, Extracellular, encoded by SLC6A5. PMID 20649585, 12719981.
- chloride [extracellular] -> chloride [cytosol]. MAR06058, encoded by SLC26A7 or SLC26A9. PMID 12811560.
- chloride [extracellular] + Na+ [extracellular] -> chloride [cytosol] + Na+ [cytosol]. MAR06524, encoded by SLC12A3.
- chloride [extracellular] + HCO3- [cytosol] -> chloride [cytosol] + HCO3- [extracellular]. MAR06525, encoded by SLC4A1 or SLC26A4 or SLC26A3 or SLC4A9 or SLC4A3 or SLC4A2.
- HCO3- [extracellular] + PEP [cytosol] <-> HCO3- [cytosol] + PEP [extracellular]. Transport of Phosphoenolpyruvate (EC 1.5.1.2), no gene assigned.
- HCO3- [cytosol] + taurocholate [extracellular] -> HCO3- [extracellular] + taurocholate [cytosol]. MAR01878, encoded by SLCO1A2 or SLCO4A1 or SLCO1B3 or SLCO1B1.
- folate [extracellular] + HCO3- [cytosol] <-> folate [cytosol] + HCO3- [extracellular]. Folate Transport by OATP, encoded by SLCO1A2 or SLCO1B1.
- folate [cytosol] + hydroxide [extracellular] <-> folate [extracellular] + hydroxide [cytosol]. MAR07684, encoded by SLC19A1. PMID 9602167.
- folate [extracellular] -> folate [cytosol]. MAR05007, encoded by FOLR1 or FOLR3 or FOLR2. PMID 14739191, 14977409, 14998787, 16109384, 16171773, 16750224.
- folate [cytosol] -> folate [mitochondria]. MAR05006, no gene assigned. PMID 14739191, 14977409, 14998787, 16109384, 16171773, 16750224.
- folate [extracellular] + H2O [cytosol] <-> folate [cytosol] + H2O [extracellular]. Folate Transport via Anion Antiport (EC 3.1.3.11), encoded by SLC19A1. PMID 11375437, 14770311.
- ATP [cytosol] + folate [cytosol] + H2O [cytosol] -> ADP [cytosol] + folate [extracellular] + H+ [cytosol] + Pi [cytosol]. Folate Transport by ABCa11, encoded by ABCB4 or ABCC2 or ABCC1 or ABCC5 or ABCG2 or ABCC11 or ABCC4.
- folate [extracellular] + H+ [extracellular] -> folate [cytosol] + H+ [cytosol]. Transport of Folate, encoded by SLC46A1. PMID 19762432. https://doi.org/10.1258/000456306775141713 chapter 17, page 353
- AKG [cytosol] + folate [extracellular] + Na+ [extracellular] <-> AKG [extracellular] + folate [cytosol] + Na+ [cytosol]. Folate Transport by Oat1, encoded by SLC22A6.
- AKG [extracellular] + Na+ [extracellular] -> AKG [cytosol] + Na+ [cytosol]. MAR04933, encoded by SLC25A19. PMID 11287335, 11327718.
- AKG [cytosol] + pyruvate [extracellular] <-> AKG [extracellular] + pyruvate [cytosol]. MAR06014, encoded by SLC16A8 or SLC16A6 or SLC16A7 or SLC16A3 or SLC16A1 or SLC16A4 or SLC16A5. PMID 12739169.
- AKG [extracellular] + 3 Na+ [extracellular] -> AKG [cytosol] + 3 Na+ [cytosol]. MAR05992, encoded by SLC13A3. PMID 12739168, 12915942.
- acetate [extracellular] + AKG [cytosol] <-> acetate [cytosol] + AKG [extracellular]. MAR06022, encoded by SLC16A8 or SLC16A6 or SLC16A7 or SLC16A3 or SLC16A1 or SLC16A4 or SLC16A5. PMID 12739169.
- acetate [cytosol] + acetoacetate [extracellular] <-> acetate [extracellular] + acetoacetate [cytosol]. MAR06001, encoded by SLC16A8 or SLC16A6 or SLC16A7 or SLC16A3 or SLC16A1 or SLC16A4 or SLC16A5. PMID 12739169.
- acetate [extracellular] + H+ [extracellular] -> acetate [cytosol] + H+ [cytosol]. MAR04935, encoded by SLC16A8 or SLC16A6 or SLC16A7 or SLC16A3 or SLC16A1 or SLC16A4 or SLC16A5. PMID 12107270, 12739169, 12829793, 17173541, 17245649, 18305372, 18375207, 8476015, 8557697, 9651205, 9786900.
- 2-hydroxybutyrate [cytosol] + acetate [extracellular] <-> 2-hydroxybutyrate [extracellular] + acetate [cytosol]. MAR06008, encoded by SLC16A8 or SLC16A6 or SLC16A7 or SLC16A3 or SLC16A1 or SLC16A4 or SLC16A5. PMID 12739169.
- 2-hydroxybutyrate [cytosol] + acetoacetate [extracellular] <-> 2-hydroxybutyrate [extracellular] + acetoacetate [cytosol]. MAR06006, encoded by SLC16A8 or SLC16A6 or SLC16A7 or SLC16A3 or SLC16A1 or SLC16A4 or SLC16A5. PMID 12739169.
- 2-hydroxybutyrate [cytosol] + pyruvate [extracellular] <-> 2-hydroxybutyrate [extracellular] + pyruvate [cytosol]. MAR06007, encoded by SLC16A8 or SLC16A6 or SLC16A7 or SLC16A3 or SLC16A1 or SLC16A4 or SLC16A5. PMID 12739169.
- 2-hydroxybutyrate [cytosol] + formate [extracellular] <-> 2-hydroxybutyrate [extracellular] + formate [cytosol]. MAR06009, encoded by SLC16A8 or SLC16A6 or SLC16A7 or SLC16A3 or SLC16A1 or SLC16A4 or SLC16A5. PMID 12739169.
- 2-hydroxybutyrate [cytosol] + propanoate [extracellular] <-> 2-hydroxybutyrate [extracellular] + propanoate [cytosol]. MAR06010, encoded by SLC16A8 or SLC16A6 or SLC16A7 or SLC16A3 or SLC16A1 or SLC16A4 or SLC16A5. PMID 12739169.
- 2-hydroxybutyrate [cytosol] + L-lactate [extracellular] <-> 2-hydroxybutyrate [extracellular] + L-lactate [cytosol]. MAR06011, encoded by SLC16A8 or SLC16A6 or SLC16A7 or SLC16A3 or SLC16A1 or SLC16A4 or SLC16A5. PMID 12739169.
- 2-hydroxybutyrate [cytosol] + butyrate [extracellular] <-> 2-hydroxybutyrate [extracellular] + butyrate [cytosol]. MAR06012, encoded by SLC16A8 or SLC16A6 or SLC16A7 or SLC16A3 or SLC16A1 or SLC16A4 or SLC16A5. PMID 12739169.
- 2-hydroxybutyrate [cytosol] + retinoate [extracellular] <-> 2-hydroxybutyrate [extracellular] + retinoate [cytosol]. MAR06013, encoded by SLC16A8 or SLC16A6 or SLC16A7 or SLC16A3 or SLC16A1 or SLC16A4 or SLC16A5. PMID 12739169.
- 2-hydroxybutyrate [cytosol] + AKG [extracellular] <-> 2-hydroxybutyrate [extracellular] + AKG [cytosol]. MAR06030, encoded by SLC16A8 or SLC16A6 or SLC16A7 or SLC16A3 or SLC16A1 or SLC16A4 or SLC16A5. PMID 12739169.
- (R)-3-hydroxybutanoate [cytosol] + 2-hydroxybutyrate [extracellular] <-> (R)-3-hydroxybutanoate [extracellular] + 2-hydroxybutyrate [cytosol]. MAR06054, encoded by SLC16A8 or SLC16A6 or SLC16A7 or SLC16A3 or SLC16A1 or SLC16A4 or SLC16A5. PMID 12739169.
- (R)-3-hydroxybutanoate [extracellular] + H+ [extracellular] -> (R)-3-hydroxybutanoate [cytosol] + H+ [cytosol]. MAR05018, encoded by SLC16A8 or SLC16A6 or SLC16A7 or SLC16A3 or SLC16A1 or SLC16A4 or SLC16A5. PMID 12739169, 18305372.
- (R)-3-hydroxybutanoate [cytosol] + pyruvate [extracellular] <-> (R)-3-hydroxybutanoate [extracellular] + pyruvate [cytosol]. MAR06021, encoded by SLC16A8 or SLC16A6 or SLC16A7 or SLC16A3 or SLC16A1 or SLC16A4 or SLC16A5. PMID 12739169.
- (R)-3-hydroxybutanoate [cytosol] + AKG [extracellular] <-> (R)-3-hydroxybutanoate [extracellular] + AKG [cytosol]. MAR06029, encoded by SLC16A8 or SLC16A6 or SLC16A7 or SLC16A3 or SLC16A1 or SLC16A4 or SLC16A5. PMID 12739169.
- (R)-3-hydroxybutanoate [cytosol] + acetate [extracellular] <-> (R)-3-hydroxybutanoate [extracellular] + acetate [cytosol]. MAR06036, encoded by SLC16A8 or SLC16A6 or SLC16A7 or SLC16A3 or SLC16A1 or SLC16A4 or SLC16A5. PMID 12739169.
- (R)-3-hydroxybutanoate [cytosol] + formate [extracellular] <-> (R)-3-hydroxybutanoate [extracellular] + formate [cytosol]. MAR06041, encoded by SLC16A8 or SLC16A6 or SLC16A7 or SLC16A3 or SLC16A1 or SLC16A4 or SLC16A5. PMID 12739169.
- (R)-3-hydroxybutanoate [cytosol] + propanoate [extracellular] <-> (R)-3-hydroxybutanoate [extracellular] + propanoate [cytosol]. MAR06045, encoded by SLC16A8 or SLC16A6 or SLC16A7 or SLC16A3 or SLC16A1 or SLC16A4 or SLC16A5. PMID 12739169.
- (R)-3-hydroxybutanoate [cytosol] + acetoacetate [extracellular] <-> (R)-3-hydroxybutanoate [extracellular] + acetoacetate [cytosol]. MAR06047, encoded by SLC16A8 or SLC16A6 or SLC16A7 or SLC16A3 or SLC16A1 or SLC16A4 or SLC16A5. PMID 12739169.
- (R)-3-hydroxybutanoate [cytosol] + L-lactate [extracellular] <-> (R)-3-hydroxybutanoate [extracellular] + L-lactate [cytosol]. MAR06050, encoded by SLC16A8 or SLC16A6 or SLC16A7 or SLC16A3 or SLC16A1 or SLC16A4 or SLC16A5. PMID 12739169.
- (R)-3-hydroxybutanoate [cytosol] + butyrate [extracellular] <-> (R)-3-hydroxybutanoate [extracellular] + butyrate [cytosol]. MAR06052, encoded by SLC16A8 or SLC16A6 or SLC16A7 or SLC16A3 or SLC16A1 or SLC16A4 or SLC16A5. PMID 12739169.
- (R)-3-hydroxybutanoate [cytosol] + retinoate [extracellular] <-> (R)-3-hydroxybutanoate [extracellular] + retinoate [cytosol]. MAR06053, encoded by SLC16A8 or SLC16A6 or SLC16A7 or SLC16A3 or SLC16A1 or SLC16A4 or SLC16A5. PMID 12739169.
- acetoacetate [cytosol] + retinoate [extracellular] <-> acetoacetate [extracellular] + retinoate [cytosol]. MAR06005, encoded by SLC16A8 or SLC16A6 or SLC16A7 or SLC16A3 or SLC16A1 or SLC16A4 or SLC16A5. PMID 12739169.
- acetoacetate [extracellular] + H+ [extracellular] -> acetoacetate [cytosol] + H+ [cytosol]. MAR04976, encoded by SLC16A8 or SLC16A6 or SLC16A7 or SLC16A3 or SLC16A1 or SLC16A4 or SLC16A5. PMID 12107270, 12739169, 12829793, 17173541, 17245649, 18305372, 18375207, 8476015, 8557697, 9786900.
- acetoacetate [cytosol] + pyruvate [extracellular] <-> acetoacetate [extracellular] + pyruvate [cytosol]. MAR06000, encoded by SLC16A8 or SLC16A6 or SLC16A7 or SLC16A3 or SLC16A1 or SLC16A4 or SLC16A5. PMID 12739169.
- acetoacetate [cytosol] + formate [extracellular] <-> acetoacetate [extracellular] + formate [cytosol]. MAR06002, encoded by SLC16A8 or SLC16A6 or SLC16A7 or SLC16A3 or SLC16A1 or SLC16A4 or SLC16A5. PMID 12739169.
- acetoacetate [cytosol] + propanoate [extracellular] <-> acetoacetate [extracellular] + propanoate [cytosol]. MAR06003, encoded by SLC16A8 or SLC16A6 or SLC16A7 or SLC16A3 or SLC16A1 or SLC16A4 or SLC16A5. PMID 12739169.
- acetoacetate [extracellular] + L-lactate [cytosol] <-> acetoacetate [cytosol] + L-lactate [extracellular]. MAR06004, encoded by SLC16A8 or SLC16A6 or SLC16A7 or SLC16A3 or SLC16A1 or SLC16A4 or SLC16A5. PMID 12739169.
- acetoacetate [extracellular] + AKG [cytosol] <-> acetoacetate [cytosol] + AKG [extracellular]. MAR06025, encoded by SLC16A8 or SLC16A6 or SLC16A7 or SLC16A3 or SLC16A1 or SLC16A4 or SLC16A5. PMID 12739169.
- acetoacetate [cytosol] + butyrate [extracellular] <-> acetoacetate [extracellular] + butyrate [cytosol]. MAR06046, encoded by SLC16A8 or SLC16A6 or SLC16A7 or SLC16A3 or SLC16A1 or SLC16A4 or SLC16A5. PMID 12739169.
- butyrate [extracellular] <-> butyrate [cytosol]. MAR00155, encoded by SLC27A6 or FABP3 or SLC27A1 or CD36 or SLC27A3 or FABP2 or FABP1 or FABP7 or FABP5 or SLC27A4 or FABP6 or FABP4.
- butyrate [cytosol] + pyruvate [extracellular] <-> butyrate [extracellular] + pyruvate [cytosol]. MAR06019, encoded by SLC16A8 or SLC16A6 or SLC16A7 or SLC16A3 or SLC16A1 or SLC16A4 or SLC16A5. PMID 12739169.
- AKG [cytosol] + butyrate [extracellular] <-> AKG [extracellular] + butyrate [cytosol]. MAR06027, encoded by SLC16A8 or SLC16A6 or SLC16A7 or SLC16A3 or SLC16A1 or SLC16A4 or SLC16A5. PMID 12739169.
- AKG [cytosol] + formate [extracellular] <-> AKG [extracellular] + formate [cytosol]. MAR06023, encoded by SLC16A8 or SLC16A6 or SLC16A7 or SLC16A3 or SLC16A1 or SLC16A4 or SLC16A5. PMID 12739169.
- AKG [cytosol] + propanoate [extracellular] <-> AKG [extracellular] + propanoate [cytosol]. MAR06024, encoded by SLC16A8 or SLC16A6 or SLC16A7 or SLC16A3 or SLC16A1 or SLC16A4 or SLC16A5. PMID 12739169.
- AKG [cytosol] + L-lactate [extracellular] <-> AKG [extracellular] + L-lactate [cytosol]. MAR06026, encoded by SLC16A8 or SLC16A6 or SLC16A7 or SLC16A3 or SLC16A1 or SLC16A4 or SLC16A5. PMID 12739169.
- AKG [cytosol] + retinoate [extracellular] <-> AKG [extracellular] + retinoate [cytosol]. MAR06028, encoded by SLC16A8 or SLC16A6 or SLC16A7 or SLC16A3 or SLC16A1 or SLC16A4 or SLC16A5. PMID 12739169.
- AKG [cytosol] + 4-hydroxy-2-quinolinecarboxylic acid [extracellular] <-> 4-hydroxy-2-quinolinecarboxylic acid [cytosol] + AKG [extracellular]. Transport of Kynurenic Acid, encoded by SLC22A8 or SLC22A6.
- AKG [extracellular] + homovanillate [cytosol] <-> AKG [cytosol] + homovanillate [extracellular]. Transport of Homovanillate by Oat3, encoded by SLC22A8. PMID 11967025, 12679720, 21865262.
- AKG [cytosol] + dehydroepiandrosterone sulfate [extracellular] -> AKG [extracellular] + dehydroepiandrosterone sulfate [cytosol]. MAR09623, encoded by SLC22A7 or SLC22A11.
- AKG [extracellular] + 3-Hydroxy-Glutarate [cytosol] <-> AKG [cytosol] + 3-Hydroxy-Glutarate [extracellular]. Transport of 3-Hydroxy-Glutarate, Extracellular, Antiport, encoded by SLC22A8.
- AKG [cytosol] + estrone 3-sulfate [extracellular] -> AKG [extracellular] + estrone 3-sulfate [cytosol]. MAR09624, encoded by SLC22A7 or SLC22A11.
- AKG [extracellular] + 2-Hydroxy-Glutarate [cytosol] <-> AKG [cytosol] + 2-Hydroxy-Glutarate [extracellular]. Transport of 2-Hydroxy-Glutarate, Extracellular, Antiport, encoded by SLC22A8.
- AKG [cytosol] + L-2-aminoadipate [mitochondria] <-> AKG [mitochondria] + L-2-aminoadipate [cytosol]. MAR08022, encoded by SLC25A21.
- 2-oxoadipate [cytosol] + AKG [mitochondria] <-> 2-oxoadipate [mitochondria] + AKG [cytosol]. MAR04237, encoded by SLC25A21. PMID 14598172.
- AKG [cytosol] + succinate [mitochondria] <-> AKG [mitochondria] + succinate [cytosol]. MAR04851, encoded by SLC25A10. PMID 14598172, 17173541, 18406340, 10585886, 4424886, 4441366, 5099217, 8329439.
- AKG [cytosol] + malate [mitochondria] <-> AKG [mitochondria] + malate [cytosol]. MAR04852, encoded by SLC25A11. PMID 14598172, 17173541, 18406340, 10585886, 4424886, 4441366, 5099217, 8329439.
- AKG [mitochondria] + citrate [cytosol] + H+ [cytosol] -> AKG [cytosol] + citrate [mitochondria] + H+ [mitochondria]. MAR06286, encoded by SLC25A1. PMID 14598172.
- AKG [cytosol] + Pi [mitochondria] -> AKG [mitochondria] + Pi [cytosol]. MAR06330, encoded by SLC25A10. PMID 14598172, 10585886, 4424886, 4441366, 5099217, 8329439.
- AKG [mitochondria] + H+ [cytosol] + isocitrate [cytosol] -> AKG [cytosol] + H+ [mitochondria] + isocitrate [mitochondria]. MAR06289, encoded by SLC25A1. PMID 14598172.
- AKG [cytosol] + isocitrate [peroxisome] -> AKG [peroxisome] + isocitrate [cytosol]. MAR00713, encoded by HIF1A. PMID 16919238, 14598172, 18406340, 8132483, 17173541.
- citrate [cytosol] + isocitrate [mitochondria] <-> citrate [mitochondria] + isocitrate [cytosol]. MAR04972, encoded by SLC25A1. PMID 14598172.